test (arendma/Crekapp): Glutathione metabolism
Organism: an organism or community that the file does not name
16 reactions and 12 genes.

- 5-Oxoproline + ATP + 2 H2O => ADP + L-Glutamate + H+ + Phosphate in the cytosol. 5-oxo-L-proline amidohydrolase (ATP-hydrolysing) (EC 3.5.2.9), encoded by A0A2K3DJF9.
- ATP [chloroplast] + L-Cysteine [chloroplast] + L-Glutamate [chloroplast] + 2.726e-08 prot_A8IA77 [cytosol] => ADP [chloroplast] + gamma-L-Glutamyl-L-cysteine [chloroplast] + H+ [chloroplast] + Phosphate [chloroplast]. glutamate---cysteine ligase (No1), encoded by A8IA77.
- ATP [chloroplast] + gamma-L-Glutamyl-L-cysteine [chloroplast] + Glycine [chloroplast] + 2.2957e-05 prot_A0A2K3CPI0 [cytosol] => ADP [chloroplast] + Reduced glutathione [chloroplast] + 2 H+ [chloroplast] + Phosphate [chloroplast]. glutathione synthase (No1), encoded by A0A2K3CPI0.
- 2 Reduced glutathione + Protein disulfide => Oxidized glutathione + Protein dithiol in the chloroplast. glutathione:protein-disulfide oxidoreductase (reversible) (EC 1.8.4.2), encoded by A0A2K3DNG4.
- Oxidized glutathione + Protein dithiol => 2 Reduced glutathione + Protein disulfide in the chloroplast. glutathione:protein-disulfide oxidoreductase (EC 1.8.4.2), encoded by A0A2K3DNG4.
- Adenosine 5'-phosphosulfate [chloroplast] + 2 Reduced glutathione [chloroplast] + 0.0015783 prot_A8J6A7 [cytosol] => AMP [chloroplast] + Oxidized glutathione [chloroplast] + H+ [chloroplast] + HSO3- [chloroplast]. AMP,sulfite:glutathione-disulfide oxidoreductase (adenosine-5'-phosphosulfate-forming), chloroplast (reversible) (No1), encoded by A8J6A7.
- AMP [chloroplast] + Oxidized glutathione [chloroplast] + H+ [chloroplast] + HSO3- [chloroplast] + 0.0015783 prot_A8J6A7 [cytosol] => Adenosine 5'-phosphosulfate [chloroplast] + 2 Reduced glutathione [chloroplast]. AMP,sulfite:glutathione-disulfide oxidoreductase (adenosine-5'-phosphosulfate-forming), chloroplast (No1), encoded by A8J6A7.
- Reduced glutathione + H2O => L-Cysteinylglycine + L-Glutamate in the cytosol. glutathione gamma-glutamylaminopeptidase (EC 3.4.19.13), encoded by A0A2K3CNS7.
- L-Cysteinylglycine + H+ + H2O => L-Cysteine + Glycine in the cytosol. L-cysteinylglycine dipeptidase (EC 3.4.11.1, 3.4.11.2), encoded by A0A2K3E592 or A0A2K3DTW7 or A0A2K3CRF7.
- AMP + Oxidized glutathione + H+ + HSO3- + 0.0015783 prot_A8J6A7 => Adenosine 5'-phosphosulfate + 2 Reduced glutathione in the cytosol. AMP,sulfite:glutathione-disulfide oxidoreductase (adenosine-5'-phosphosulfate-forming), cytosol (No1), encoded by A8J6A7.
- Adenosine 5'-phosphosulfate + 2 Reduced glutathione + 0.0015783 prot_A8J6A7 => AMP + Oxidized glutathione + H+ + HSO3- in the cytosol. AMP,sulfite:glutathione-disulfide oxidoreductase (adenosine-5'-phosphosulfate-forming), cytosol (reversible) (No1), encoded by A8J6A7.
- 2 Reduced glutathione + Hydrogen peroxide => pmet_GTHP in the cytosol. glutathione:hydrogen-peroxide oxidoreductase (arm), encoded by A8IWW7 or O22448 or A0A2K3E0F3.
- pmet_GTHP + 3.9911e-07 prot_A8IWW7 => Oxidized glutathione + 2 H2O in the cytosol. glutathione:hydrogen-peroxide oxidoreductase (No1), encoded by A8IWW7.
- pmet_GTHP + 3.9911e-07 prot_O22448 => Oxidized glutathione + 2 H2O in the cytosol. glutathione:hydrogen-peroxide oxidoreductase (No2), encoded by O22448.
- AMP [mitochondria] + Oxidized glutathione [mitochondria] + H+ [mitochondria] + HSO3- [mitochondria] + 0.0015783 prot_A8J6A7 [cytosol] => Adenosine 5'-phosphosulfate [mitochondria] + 2 Reduced glutathione [mitochondria]. AMP,sulfite:glutathione-disulfide oxidoreductase (adenosine-5'-phosphosulfate-forming), mitochondria (No1), encoded by A8J6A7.
- Adenosine 5'-phosphosulfate [mitochondria] + 2 Reduced glutathione [mitochondria] + 0.0015783 prot_A8J6A7 [cytosol] => AMP [mitochondria] + Oxidized glutathione [mitochondria] + H+ [mitochondria] + HSO3- [mitochondria]. AMP,sulfite:glutathione-disulfide oxidoreductase (adenosine-5'-phosphosulfate-forming), mitochondria (reversible) (No1), encoded by A8J6A7.

Genes: A0A2K3DNG4, A0A2K3DJF9, A0A2K3CNS7, A0A2K3E592, A0A2K3DTW7, A0A2K3CRF7, A8IA77, A0A2K3CPI0, A8J6A7, A8IWW7, O22448, A0A2K3E0F3